Mycobacterium_fortuitum_subsp_fortuitum_DSM_46621 (opencobra/cobratoolbox): Vitamin B6 metabolism
Organism: Mycolicibacterium fortuitum
12 reactions and 11 genes.

1. Erythrose 4-phosphate dehydrogenase (E4PD), EC 1.2.1.72
   Water + Nicotinamide adenine dinucleotide + D-Erythrose 4-phosphate <=> Nicotinamide adenine dinucleotide - reduced + 2 proton + 4-Phospho-D-erythronate  (cytosol)
   Genes: 1214102.3.peg.1042

2. Erythronate 4-phosphate (4per) dehydrogenase (PERD), EC 1.1.1.290
   Nicotinamide adenine dinucleotide + 4-Phospho-D-erythronate <=> Nicotinamide adenine dinucleotide - reduced + proton + 2-Oxo-3-hydroxy-4-phosphobutanoate  (cytosol)
   Genes: 1214102.3.peg.1693 or 1214102.3.peg.4711 or 1214102.3.peg.480 or 1214102.3.peg.4861

3. O-Phospho-4-hydroxy-L-threonine:2-oxoglutarate aminotransferase (OHPBAT), EC 2.6.1.52
   L-glutamate(1-) + 2-Oxo-3-hydroxy-4-phosphobutanoate <=> O-Phospho-4-hydroxy-L-threonine + 2-Oxoglutarate  (cytosol)
   Genes: 1214102.3.peg.2815

4. 4-Hydroxy-L-threonine synthase (4HTHRS), EC 4.2.3, 4.2.3.1
   Water + O-Phospho-4-hydroxy-L-threonine => 4-Hydroxy-L-threonine + hydrogenphosphate  (cytosol)
   Genes: g.25575.CDS.5643

5. Pyridoxine 5-phosphate synthase (PDX5PS)
   Nicotinamide adenine dinucleotide + O-Phospho-4-hydroxy-L-threonine + 1-deoxy-D-xylulose 5-phosphate => Nicotinamide adenine dinucleotide - reduced + proton + 2 Water + carbon dioxide + hydrogenphosphate + Pyridoxine 5'-phosphate  (cytosol)

6. pyridoxine 5'-phosphate oxidase (PDX5PO)
   O2 + Pyridoxine 5'-phosphate => Hydrogen peroxide + Pyridoxal 5'-phosphate  (cytosol)
   Genes: g.25575.CDS.4175

7. pyridoxine 5-phosphate oxidase (anaerboic (PDX5PO2)
   Nicotinamide adenine dinucleotide + Pyridoxine 5'-phosphate => Nicotinamide adenine dinucleotide - reduced + proton + Pyridoxal 5'-phosphate  (cytosol)
   Genes: 1214102.3.peg.4486

8. Pyridoxine biosynthesis glutamine amidotransferase (PLPS)
   L-glutamine + D-ribulose 5-phosphate(2-) + Glyceraldehyde 3-phosphate => proton + 3 Water + hydrogenphosphate + L-glutamate(1-) + Pyridoxal 5'-phosphate  (cytosol)
   Genes: 1214102.3.peg.1451

9. pyridoxamine kinase (PYDAMK), EC 2.7.1.35
   ATP + Pyridoxamine => proton + ADP + Pyridoxamine 5'-phosphate  (cytosol)
   Genes: g.25575.CDS.5318

10. pyridoxamine 5'-phosphate oxidase (PYAM5POr)
   O2 + Water + Pyridoxamine 5'-phosphate => Ammonium + Hydrogen peroxide + Pyridoxal 5'-phosphate  (cytosol)
   Genes: 1214102.3.peg.4486

11. pyridoxal kinase (PYDXK), EC 2.7.1.35
   ATP + Pyridoxal => proton + ADP + Pyridoxal 5'-phosphate  (cytosol)
   Genes: g.25575.CDS.5318

12. pyridoxine kinase (PYDXNK), EC 2.7.1.35
   ATP + Pyridoxine => proton + ADP + Pyridoxine 5'-phosphate  (cytosol)
   Genes: g.25575.CDS.5318

Genes: g.25575.CDS.5643, 1214102.3.peg.1042, 1214102.3.peg.2815, g.25575.CDS.4175, 1214102.3.peg.4486, 1214102.3.peg.1693, 1214102.3.peg.4711, 1214102.3.peg.480, 1214102.3.peg.4861, 1214102.3.peg.1451, g.25575.CDS.5318